A KEGG organism pathway
Organism: Burkholderiales bacterium GJ-E10 (Prokaryotes > Bacteria > Betaproteobacteria > unclassified Burkholderiales)
Projected from a reference pathway through KEGG orthologs, so not all of it need apply to this organism.
Only part of this genome's gene assignments is listed here.

[Reaction sequence 1 (genes listed for only part of it)]
Step 1: Acetyl-CoA + Oxaloacetate <=> Citrate. Citrate + CoA <=> Acetyl-CoA + H2O + Oxaloacetate (R00351, EC 2.3.3.1). Catalysed by citrate synthase: E1O_15710.
Step 2: Citrate <=> cis-Aconitate. Citrate <=> cis-Aconitate + H2O (R01325, EC 4.2.1.3). Catalysed by aconitate hydratase: E1O_15780.
Step 3: cis-Aconitate <=> Isocitrate. Isocitrate <=> cis-Aconitate + H2O (R01900, EC 4.2.1.3). Catalysed by aconitate hydratase: E1O_15780.
Step 4: Isocitrate => Glyoxylate. Reaction R00479.
Step 5: Acetyl-CoA + Glyoxylate => (S)-Malate. Reaction R00472 or R00473 then R10612.
Step 6: (S)-Malate <=> Oxaloacetate. (S)-Malate + NAD+ <=> Oxaloacetate + NADH + H+ (R00342, EC 1.1.1.37). Catalysed by malate dehydrogenase: E1O_15770.

[Further reactions]
  Acetyl-CoA => Acetoacetyl-CoA. 2 Acetyl-CoA <=> CoA + Acetoacetyl-CoA (R00238, EC 2.3.1.9). Catalysed by acetyl-CoA C-acetyltransferase: E1O_22700.
  Acetoacetyl-CoA => (R)-3-Hydroxybutanoyl-CoA. (R)-3-Hydroxybutanoyl-CoA + NADP+ <=> Acetoacetyl-CoA + NADPH + H+ (R01977, EC 1.1.1.36). Catalysed by acetoacetyl-CoA reductase: E1O_22690.
  D-Ribulose 1,5-bisphosphate => 2-Phosphoglycolate + 3-Phospho-D-glycerate. D-Ribulose 1,5-bisphosphate + Oxygen <=> 3-Phospho-D-glycerate + 2-Phosphoglycolate (R03140, EC 4.1.1.39). Catalysed by ribulose-bisphosphate carboxylase large chain: E1O_14120, E1O_25800, E1O_25920; ribulose-bisphosphate carboxylase small chain: E1O_14110, E1O_25790.
  2-Phosphoglycolate => Glycolate. 2-Phosphoglycolate + H2O <=> Glycolate + Orthophosphate (R01334, EC 3.1.3.18). Catalysed by phosphoglycolate phosphatase: E1O_03200.
  Glycine => L-Serine. 5,10-Methylenetetrahydrofolate + Glycine + H2O <=> Tetrahydrofolate + L-Serine (R00945, EC 2.1.2.1). Catalysed by glycine hydroxymethyltransferase: E1O_22260.
  Glycine => Ammonia. Glycine + Tetrahydrofolate + NAD+ <=> 5,10-Methylenetetrahydrofolate + Ammonia + CO2 + NADH + H+ (R01221, EC 1.4.1.27). Catalysed by glycine cleavage system P protein (glycine dehydrogenase): E1O_01220; dihydrolipoyl dehydrogenase: E1O_15680, E1O_15850, E1O_16250; glycine cleavage system T protein (aminomethyltransferase): E1O_01200; glycine cleavage system H protein: E1O_01210.
  D-Glycerate => 2-Phospho-D-glycerate. D-Glycerate + ATP <=> 2-Phospho-D-glycerate + ADP (R08572, EC 2.7.1.165). Catalysed by glycerate 2-kinase: E1O_26170.
  Acetate => Acetyl-CoA. ATP + Acetate + CoA <=> AMP + Diphosphate + Acetyl-CoA (R00235, EC 6.2.1.1). Catalysed by acetyl-CoA synthetase: E1O_05800.
  N-Formylderivatives => Formate. Formamide + H2O <=> Formate + Ammonia (R00524, EC 3.5.1.49). Catalysed by formamidase: E1O_28100.
  N-Formylderivatives => Formate. 10-Formyltetrahydrofolate + H2O <=> Formate + Tetrahydrofolate (R00944, EC 3.5.1.10). Catalysed by formyltetrahydrofolate deformylase: E1O_02630.

The pathway described above: Glyoxylate and dicarboxylate metabolism - Burkholderiales bacterium GJ-E10
KEGG pathway bbag00630
Class: Metabolism > Carbohydrate metabolism

[Modules complete in this genome]
  Glycine cleavage system (M00621)
